Ribosome - Flavobacteriaceae bacterium 3519-10
KEGG pathway fba03010
Organism: Flavobacteriaceae bacterium 3519-10 (Prokaryotes > Bacteria > Bacteroidota > unclassified Flavobacteriaceae)
Derived from the reference map by orthology, which does not show that the pathway is active here.
Class: Genetic Information Processing > Translation

Genes
- FIC_00421: 16S ribosomal RNA [K01977]
- FIC_02071: 16S ribosomal RNA [K01977]
- FIC_00424: 23S ribosomal RNA [K01980]
- FIC_02068: 23S ribosomal RNA [K01980]
- FIC_00425: 5S ribosomal RNA [K01985]
- FIC_02067: 5S ribosomal RNA [K01985]
- FIC_00867: SSU ribosomal protein S1p [K02945]
- FIC_01962: SSU ribosomal protein S2p (SAe) [K02967]
- FIC_02015: SSU ribosomal protein S3p (S3e) [K02982]
- FIC_01996: SSU ribosomal protein S4p (S9e) [K02986]
- FIC_02004: SSU ribosomal protein S5p (S2e) [K02988]
- FIC_01516: SSU ribosomal protein S6p [K02990]
- FIC_02029: SSU ribosomal protein S7p (S5e) [K02992]
- FIC_02007: SSU ribosomal protein S8p (S15Ae) [K02994]
- FIC_01961: SSU ribosomal protein S9p (S16e) [K02996]
- FIC_02027: SSU ribosomal protein S10p (S20e) [K02946]
- FIC_01997: SSU ribosomal protein S11p (S14e) [K02948]
- FIC_02030: 30S ribosomal protein S12 [K02950]
- FIC_01998: SSU ribosomal protein S13p (S18e) [K02952]
- FIC_02008: SSU ribosomal protein S14p (S29e) [K02954]
- FIC_00469: SSU ribosomal protein S15p (S13e) [K02956]
- FIC_01831: SSU ribosomal protein S16p [K02959]
- FIC_02012: SSU ribosomal protein S17p (S11e) [K02961]
- FIC_01517: SSU ribosomal protein S18p [K02963]
- FIC_02017: SSU ribosomal protein S19p (S15e) [K02965]
- FIC_02234: SSU ribosomal protein S20p [K02968]
- FIC_00265: SSU ribosomal protein S21p [K02970]
- FIC_00277: LSU ribosomal protein L1p (L10Ae) [K02863]
- FIC_02018: LSU ribosomal protein L2p (L8e) [K02886]
- FIC_02021: LSU ribosomal protein L3p (L3e) [K02906]
- FIC_02020: LSU ribosomal protein L4p (L1e) [K02926]
- FIC_02009: LSU ribosomal protein L5p (L11e) [K02931]
- FIC_02006: LSU ribosomal protein L6p (L9e) [K02933]
- FIC_01518: LSU ribosomal protein L9p [K02939]
- FIC_00278: LSU ribosomal protein L10p (P0) [K02864]
- FIC_00276: LSU ribosomal protein L11p (L12e) [K02867]
- FIC_00279: LSU ribosomal protein L7/L12 (L23e) [K02935]
- FIC_01960: LSU ribosomal protein L13p (L13Ae) [K02871]
- FIC_02011: LSU ribosomal protein L14p (L23e) [K02874]
- FIC_02002: LSU ribosomal protein L15p (L27Ae) [K02876]
- FIC_02014: LSU ribosomal protein L16p (L10e) [K02878]
- FIC_01994: LSU ribosomal protein L17p [K02879]
- FIC_02005: LSU ribosomal protein L18p (L5e) [K02881]
- FIC_00871: LSU ribosomal protein L19p [K02884]
- FIC_00850: LSU ribosomal protein L20p [K02887]
- FIC_02445: LSU ribosomal protein L21p [K02888]
- FIC_02016: LSU ribosomal protein L22p (L17e) [K02890]
- FIC_02019: LSU ribosomal protein L23p (L23Ae) [K02892]
- FIC_02010: LSU ribosomal protein L24p (L26e) [K02895]
- FIC_02547: LSU ribosomal protein L25p [K02897]
- FIC_02444: LSU ribosomal protein L27p [K02899]
- FIC_02172: LSU ribosomal protein L28p [K02902]
- FIC_02013: ribosomal protein L29 [K02904]
- FIC_02003: LSU ribosomal protein L30p (L7e) [K02907]
- FIC_02044: LSU ribosomal protein L31p [K02909]
- FIC_02154: LSU ribosomal protein L32p [K02911]
- FIC_02171: LSU ribosomal protein L33p [K02913]
- FIC_02142: LSU ribosomal protein L34p [K02914]
- FIC_00851: LSU ribosomal protein L35p [K02916]
- FIC_01999: LSU ribosomal protein L36p [K02919]
